AGORA 1.03 Campylobacter showae CSUNSWCD: Nitrogen metabolism
Organism: Campylobacter showae CSUNSWCD
8 reactions and 23 genes.

1. Nitrogen:(NAD) oxidoreductase (N2O-forming) (N2OFO)
   H+ + Nitrous oxide + NADH → H2O + Nitrogen + NAD+  (cytosol)
   Genes: g.25852.CDS.653

2. Nitrous-oxide reductase (Menaquinol) (N2Ormq)
   Nitrous oxide [extracellular space] + Ubiquinol-8 [cytosol] → H2O [extracellular space] + Nitrogen [extracellular space] + Ubiquinone-8 [cytosol]
   Genes: 1244083.3.peg.500 and 1244083.3.peg.501 and 1244083.3.peg.502 and 1244083.3.peg.505 and 1244083.3.peg.506 and 1244083.3.peg.508

3. Nitrate reductase (Ubiquinol-8) (NO3R1)
   2 H+ [cytosol] + Nitrate [cytosol] + Ubiquinol-8 [cytosol] → H2O [cytosol] + 2 H+ [extracellular space] + Nitrite [cytosol] + Ubiquinone-8 [cytosol]
   Genes: g.25852.CDS.483 or (g.25852.CDS.368 and (g.25852.CDS.723 or g.25852.CDS.553) and (g.25852.CDS.109 or g.25852.CDS.239) and unknown gene)

4. Nitrate reductase (Menaquinol-8) (NO3R2)
   2 H+ [cytosol] + Menaquinol 8 [cytosol] + Nitrate [cytosol] → H2O [cytosol] + 2 H+ [extracellular space] + Menaquinone 8 [cytosol] + Nitrite [cytosol]
   Genes: g.25852.CDS.483

5. Respiratory nitrate reductase, periplasmic (Menaquinol) (NO3rPmq)
   Menaquinol 8 [cytosol] + Nitrate [extracellular space] → H2O [extracellular space] + Menaquinone 8 [cytosol] + Nitrite [extracellular space]
   Genes: 1244083.3.peg.423 and 1244083.3.peg.424 and 1244083.3.peg.425 and 1244083.3.peg.426 and 1244083.3.peg.427 and 1244083.3.peg.429

6. Ammonia-forming cytochrome c nitrite reductase, periplasmic (Menaquinol) (NO2rPmq)
   2 H+ [extracellular space] + 3 Menaquinol 8 [cytosol] + Nitrite [extracellular space] → 2 H2O [extracellular space] + 3 Menaquinone 8 [cytosol] + Ammonium [extracellular space]
   Genes: (1244083.3.peg.1124 and 1244083.3.peg.1125) or (1244083.3.peg.1493 and 1244083.3.peg.1494)

7. Ammonia-forming cytochrome c nitrite reductase, periplasmic (Ubiquinol) (NO2rPuq)
   2 H+ [extracellular space] + Nitrite [extracellular space] + 3 Ubiquinol-8 [cytosol] → 2 H2O [extracellular space] + Ammonium [extracellular space] + 3 Ubiquinone-8 [cytosol]
   Genes: (1244083.3.peg.1124 and 1244083.3.peg.1125) or (1244083.3.peg.1493 and 1244083.3.peg.1494)

8. Respiratory nitrate reductase, periplasmic (Ubiquinol) (NO3rPuq)
   Nitrate [extracellular space] + Ubiquinol-8 [cytosol] → H2O [extracellular space] + Nitrite [extracellular space] + Ubiquinone-8 [cytosol]
   Genes: 1244083.3.peg.423 and 1244083.3.peg.424 and 1244083.3.peg.425 and 1244083.3.peg.426 and 1244083.3.peg.427 and 1244083.3.peg.429